AGORA2 Escherichia coli KTE25, a genome-scale metabolic model of Escherichia coli KTE25: subsystems with one or two reactions

Zeatin biosynthesis
1. 2-Isopentenyl-diphosphate:ATP delta2-isopentenyltransferase
   ATP + Dimethylallyl diphosphate + H+ ⇌ Isopentenyladenosine-5-triphosphate + Diphosphate  (cytosol)
   Genes: WEI_RS03475 or WP_001525760.1
2. 2-Isopentenyl-diphosphate:ADP delta2-isopentenyltransferase
   ADP + Dimethylallyl diphosphate + H+ ⇌ Isopnetenyladenosine-5-diphosphate + Diphosphate  (cytosol)
   Genes: WEI_RS03475 or WP_001525760.1

Toluene degradation
1. (3S)-3-Hydroxyacyl-CoA:NAD+ oxidoreductase
   (Hydroxymethylphenyl)succinyl-CoA + NAD+ ⇌ Benzoylsuccinyl-CoA + H+ + NADH  (cytosol)
   Genes: WEI_RS08035 or WEI_RS00055
2. 4-Carboxymethyl-4-methylbut-2-en-1,4-olide methylmutase
   4-Methylmuconolactone ⇌ 3-Methylmuconolactone  (cytosol)
   Genes: WP_001295318.1

Carbon fixation pathways in prokaryotes
1. 3-Hydroxypropionyl-CoA hydro-lyase
   3-hydroxypropanoyl-CoA(4-) ⇌ H2O + acryloyl-CoA(4-)  (cytosol)
   Genes: (WEI_RS08035 or WP_001523787.1 or WP_001059068.1 or WEI_RS00055) or (WP_001069461.1 or WEI_RS10870)

Glycine, serine and threonine metabolism
1. 2-Aminobut-2-enoate aminohydrolase (spontaneous)
   2-Aminobut-2-enoate + H2O ⇌ 2-Oxobutanoate + Ammonium  (cytosol)
   Genes: WEI_RS10545

Ether lipid metabolism
1. Acyl-CoA:1-O-alk-1-enyl-glycero-3-phosphocholine 2-O-acyltransferase
   Acyl coenzyme A + 1-Alkenylglycerophosphocholine ⇌ Choline plasmalogen + CoA + H+  (cytosol)
   Genes: WP_001213854.1

Atrazine degradation
1. biuret amidohydrolase
   Biuret + H2O ⇌ Allophanate + Ammonium  (cytosol)
   Genes: WEI_RS02975 or WP_000114984.1
2. Biuret amidohydrolase
   Biuret + H2O + H+ ⇌ CO2 + Ammonium + Urea  (cytosol)
   Genes: WP_000114984.1 or WEI_RS02975

Transport, extracellular
1. Benzamide diffusion extracellular to periplasm
   Benzamide [extracellular space] ⇌ Benzamide [periplasm]

C5-branched dibasic acid metabolism
1. (3S)-citryl-CoA oxaloacetate-lyase (acetyl-CoA-forming)
   (3S)-Citryl-CoA ⇌ Acetyl-CoA + H+ + Oxaloacetate  (cytosol)
   Genes: WP_000478684.1 or WEI_RS14225

Oxidative phosphorylation
1. Cytochrome c peroxidase, EC 1.11.1.5
   2 Ferrocytochrome C + Hydrogen peroxide + 2 H+ → 2 Ferricytochrome c + 2 H2O  (cytosol)
   Genes: WP_000784836.1
2. Inorganic Diphosphatase, EC 3.6.1.1
   H2O + Diphosphate → H+ + 2 phosphate  (cytosol)
   Genes: WEI_RS20135 or WP_000055070.1

Biosynthesis of siderophore group nonribosomal peptides
1. isochorismatase, EC 3.3.2.1
   H2O + Isochorismate → 2,3-Dihydro-2,3-dihydroxybenzoate + Pyruvate  (cytosol)
   Genes: WEI_RS16470 or (WEI_RS00165 or WP_000997105.1)
2. 2,3-dihydro-2,3-dihydroxybenzoate dehydrogenase, EC 1.3.1.28
   2,3-Dihydro-2,3-dihydroxybenzoate + NAD+ ⇌ 2,3-Dihydroxybenzoate + H+ + NADH  (cytosol)
   Genes: WEI_RS16465

Nicotine degradation
1. 2,3-Dimethylmalate pyruvate-lyase
   2,3-Dimethylmalate ⇌ Propionate + Pyruvate  (cytosol)
   Genes: WP_000639996.1
2. Methylitaconate delta2-delta3-isomerase
   Methylitaconate ⇌ 2,3-Dimethylmaleate  (cytosol)
   Genes: WP_000715213.1

Diterpenoid biosynthesis
1. (Gibberellin-9),2-oxoglutarate:oxygen oxidoreductase (3beta-hydroxylating)
   2-Oxoglutarate + Gibberellin A9 + O2 ⇌ CO2 + Gibberellin A4 + Succinate  (cytosol)
   Genes: WP_000004069.1
2. (Gibberellin-20),2-oxoglutarate:oxygen oxidoreductase (3beta-hydroxylating)
   2-Oxoglutarate + Gibberellin 20 + O2 → CO2 + Gibberellin 1 + Succinate  (cytosol)
   Genes: WP_000004069.1

Heparan sulfate degradation
1. B-galactosidase (Lactulose)
   H2O + Lactulose → D-Fructose + D-Galactose  (cytosol)
   Genes: 1169344.3.1150_12.peg

tRNA Charging
1. glutamyl-tRNA reductase, EC 1.2.1.70
   L-Glutamyl-tRNA(Glu) + H+ + NADPH → L-Glutamate 1-semialdehyde + NADP+ + tRNA (Glu)  (cytosol)
   Genes: WEI_RS13450 or WP_000173201.1
2. Glutamyl-tRNA synthetase, EC 6.1.1.17
   ATP + L-glutamate + tRNA (Glu) → AMP + L-Glutamyl-tRNA(Glu) + Diphosphate  (cytosol)
   Genes: WEI_RS07490

Inorganic ion metabolism
1. Hg:NADP+ oxidoreductase
   Mercury + NADP+ ⇌ H+ + Hg2+ + NADPH  (cytosol)
   Genes: WEI_RS09865

Glycosphingolipid metabolism
1. Beta-Galactosidase, EC 3.2.1.23
   gibberellin A1(1-) + H2O → GA2 + D-Galactose  (cytosol)
   Genes: WEI_RS17740 or WP_001524144.1

Arachidonic acid metabolism
1. Glutathione Peroxidase, EC 1.11.1.9
   5(S)-HPETE(1-) + 2 Reduced glutathione → 5(S)-HETE + Oxidized glutathione + H2O  (cytosol)
   Genes: WP_001154187.1 or WEI_RS11515

Bile acid synthesis
1. Propanoyl Coenzyme A C-Acyltransferase cytosolic
   3a,7a-Dihydroxy-5b-24-oxocholestanoyl-CoA + CoA → chenodeoxycholoyl coenzyme a + Propanoyl-CoA  (cytosol)
   Genes: WP_024194976.1 or WEI_RS17750
2. Alcohol Dehydrogenase Bile Acid Biosynthesis
   NAD+ + 5beta-cholestane-3alpha,7alpha,26-triol ⇌ H+ + NADH + 3alpha,7alpha-dihydroxy-5beta-cholestan-26-al  (cytosol)
   Genes: WEI_RS20335 or WP_001058802.1 or WP_001314371.1 or WEI_RS16075 or WEI_RS01450 or WP_001524289.1 or WEI_RS12370 or WEI_RS17800 or WEI_RS13275

Histone phosphorylation
1. [Protein]-L-serine epimerase
   Protein serine ⇌ [Protein]-D-serine  (cytosol)
   Genes: WP_001312258.1 or WEI_RS21965
2. ATP:protein-L-histidine N(pi)-phosphotransferase
   ATP + Protein histidine → ADP + H+ + Protein N-pros-phosphohistidine  (cytosol)
   Genes: WEI_RS08475 or WEI_RS03750 or WP_000095707.1

Limonene and pinene degradation
1. cis-2-Methyl-5-isopropylhexa-2,5-dienal dehydrogenase
   cis-2-Methyl-5-isopropylhexa-2,5-dienal + H2O + NAD+ ⇌ cis-2-Methyl-5-isopropylhexa-2,5-dienoic acid + 2 H+ + NADH  (cytosol)
   Genes: WP_000799949.1 or WP_001289165.1 or WEI_RS02260
2. trans-2-Methyl-5-isopropylhexa-2,5-dienal dehydrogenase
   H2O + NAD+ + trans-2-Methyl-5-isopropylhexa-2,5-dienal ⇌ 2 H+ + NADH + trans-2-Methyl-5-isopropylhexa-2,5-dienoic acid  (cytosol)
   Genes: WEI_RS02260 or WP_000799949.1 or WP_001289165.1

Naphthalene degradation
1. Spore photoproduct lyase (EC 4.1.99.-)
   2-Methylnaphthalene + Fumarate → Naphthyl-2-methyl-succinic acid  (cytosol)
   Genes: WP_001076989.1
2. Acetyl-CoA:acetoacetyl-CoA transferase, alpha subunit (EC 2.8.3.8), EC 2.8.3.-
   Naphthyl-2-methyl-succinic acid + Succinyl-CoA ⇌ Naphthyl-2-methyl-succinyl-CoA + Succinate  (cytosol)
   Genes: (WEI_RS21510 or WEI_RS08840 or WEI_RS11595) and (WEI_RS11595 or WEI_RS08835 or WEI_RS21510)

D-Arginine and D-ornithine metabolism
1. Ornithine racemase
   Ornithine ⇌ D-ornithinium(1+)  (cytosol)
   Genes: WEI_RS08035 or WEI_RS00055

Cyanoamino acid metabolism
1. (Z)-phenylacetaldehyde-oxime hydro-lyase
   (Z)-Phenylacetaldehyde oxime ⇌ Benzyl cyanide + H2O  (cytosol)
   Genes: WEI_RS21495 or WP_001147315.1 or WP_000197847.1 or WEI_RS13570

CoA catabolism
1. (R)-Pantetheine Amidohydrolase, EC 3.5.1.92
   H2O + pantetheine → cysteaminium + (R)-Pantothenate  (cytosol)
   Genes: WEI_RS11365 or WP_001524781.1
2. ATP:Pantothenate 4-Phosphotransferase, EC 2.7.1.33
   N-[(R)-pantothenoyl]-L-cysteinate + ATP ⇌ N-((R)-4-Phosphopantothenoyl)-L-cysteine + ADP + H+  (cytosol)
   Genes: WEI_RS21930

Lipoate metabolism
1. RE1944, EC 2.3.1.65
   ATP + Lipoate ⇌ lipoyl-AMP(1-) + Diphosphate  (cytosol)
   Genes: WEI_RS19765 or WEI_RS19760

Isoquinoline alkaloid biosynthesis
1. (R)-reticuline:NADP+ oxidoreductase
   1,2-Dehydroreticulinium + NADPH ⇌ NADP+ + (R)-Reticuline  (cytosol)
   Genes: WP_001524690.1 or WEI_RS01880
2. S-Adenosyl-L-methionine:unsaturated-phospholipid methyltransferase
   S-Adenosyl-L-methionine + Phospholipid olefinic fatty acid ⇌ S-Adenosyl-L-homocysteine + H+ + Phospholipid methylene fatty acid  (cytosol)
   Genes: WEI_RS00110

Carbon fixation in photosynthetic organisms
1. Sedoheptulose 1,7-bisphosphate 1-phosphohydrolase
   H2O + Sedoheptulose 1,7-bisphosphate → phosphate + Sedoheptulose 7-phosphate  (cytosol)
   Genes: WEI_RS09780